A KEGG organism pathway
Organism: Arcobacter nitrofigilis (Prokaryotes > Bacteria > Campylobacterota > Arcobacter) (part 7 of 7)
Genes are placed on KEGG's reference pathway by orthology. The organism may not use every step.

Further reactions
- Reduced FMN <=> Prenylated FMNH2. Dimethylallyl phosphate + Reduced FMN <=> Prenylated FMNH2 + Orthophosphate (R11225, EC 2.5.1.129). Catalysed by flavin prenyltransferase: Arnit_1964.
- Trimethylamine <=> Trimethylamine N-oxide. Trimethylamine + 2 Ferricytochrome c + H2O <=> Trimethylamine N-oxide + 2 Ferrocytochrome c + 2 H+ (R02560, EC 1.7.2.3). Catalysed by trimethylamine-N-oxide reductase (cytochrome c): Arnit_1575.
- Molybdoenzyme molybdenum cofactor <=> Guanylyl molybdenum cofactor. Molybdoenzyme molybdenum cofactor + GTP <=> Guanylyl molybdenum cofactor + Diphosphate (R11581, EC 2.7.7.77). Catalysed by molybdenum cofactor guanylyltransferase: Arnit_0302.
- Molybdoenzyme molybdenum cofactor <=> Cytidylyl molybdenum cofactor. Molybdoenzyme molybdenum cofactor + CTP <=> Cytidylyl molybdenum cofactor + Diphosphate (R11582, EC 2.7.7.76). Catalysed by molybdenum cofactor cytidylyltransferase: Arnit_1538.
- 5-Oxoproline <=> L-Glutamate. ATP + 5-Oxoproline + 2 H2O <=> ADP + Orthophosphate + L-Glutamate (R00251, EC 3.5.2.9). Catalysed by 5-oxoprolinase (ATP-hydrolysing) subunit A: Arnit_1279, Arnit_1294.
- Acrylic acid <=> Propanoate (R13556, EC 1.3.-.-). Catalysed by acrylate reductase flavoprotein subunit: Arnit_2770.
- Propanoate <=> Propanoyl-CoA. ATP + Propanoate + CoA <=> AMP + Diphosphate + Propanoyl-CoA (R00925, EC 6.2.1.1). Catalysed by acetyl-CoA synthetase: Arnit_2998.
- Propanoate <=> Propanoyl phosphate. ATP + Propanoate <=> ADP + Propanoyl phosphate (R01353, EC 2.7.2.1). Catalysed by acetate kinase: Arnit_0754, Arnit_0758.
- Agmatine <=> N1-[(S)-3-amino-3-carboxypropyl]agmatine. N1-[(S)-3-amino-3-carboxypropyl]agmatine + NADP+ + H2O <=> Agmatine + L-Aspartate 4-semialdehyde + NADPH + H+ (R13291, EC 1.5.1.55). Catalysed by carboxyaminopropylagmatine dehydrogenase: Arnit_2426.
- N1-[(S)-3-amino-3-carboxypropyl]agmatine <=> N1-(3-Aminopropyl)agmatine. N1-[(S)-3-amino-3-carboxypropyl]agmatine <=> N1-(3-Aminopropyl)agmatine + CO2 (R13284, EC 4.1.1.127). Catalysed by carboxyaminopropylagmatine decarboxylase: Arnit_2424.
- Creatinine <=> N-Methylhydantoin. Creatinine + H2O <=> N-Methylhydantoin + Ammonia (R02922, EC 3.5.4.21). Catalysed by cytosine/creatinine deaminase: Arnit_2107.
- L-Glutamate 5-semialdehyde <=> L-Glutamate. L-Glutamate 5-semialdehyde + NAD+ + H2O <=> L-Glutamate + NADH + H+ (R00245, EC 1.2.1.88). Catalysed by RHH-type transcriptional regulator, proline utilization regulon repressor / proline dehydrogenase / delta 1-pyrroline-5-carboxylate dehydrogenase: Arnit_1795.
- 3'-Phosphoadenylyl sulfate <=> Adenylyl sulfate. 3'-Phosphoadenylyl sulfate + H2O <=> Adenylyl sulfate + Orthophosphate (R00508, EC 3.1.3.7). Catalysed by 3'(2'), 5'-bisphosphate nucleotidase: Arnit_0933, Arnit_2935; bifunctional oligoribonuclease and PAP phosphatase NrnA: Arnit_0474.
- sn-Glycerol 3-phosphate <=> Glycerone phosphate. sn-Glycerol 3-phosphate + NAD+ <=> Glycerone phosphate + NADH + H+ (R00842, EC 1.1.1.94). Catalysed by glycerol-3-phosphate dehydrogenase (NAD(P)+): Arnit_0116.
- sn-Glycerol 3-phosphate <=> Glycerone phosphate. sn-Glycerol 3-phosphate + NADP+ <=> Glycerone phosphate + NADPH + H+ (R00844, EC 1.1.1.94). Catalysed by glycerol-3-phosphate dehydrogenase (NAD(P)+): Arnit_0116.
- sn-Glycerol 3-phosphate <=> Glycerol. ATP + Glycerol <=> ADP + sn-Glycerol 3-phosphate (R00847, EC 2.7.1.30). Catalysed by glycerol kinase: Arnit_0878.
- sn-Glycerol 3-phosphate <=> Glycerone phosphate. sn-Glycerol 3-phosphate + FAD <=> Glycerone phosphate + FADH2 (R00848, EC 1.1.5.3). Catalysed by glycerol-3-phosphate dehydrogenase: Arnit_0885.
- sn-Glycerol 3-phosphate <=> 1-Acyl-sn-glycerol 3-phosphate. Acyl phosphate + sn-Glycerol 3-phosphate <=> 1-Acyl-sn-glycerol 3-phosphate + Orthophosphate (R12241, EC 2.3.1.275). Catalysed by acyl phosphate:glycerol-3-phosphate acyltransferase: Arnit_0471.
- 1-Organyl-2-lyso-sn-glycero-3-phosphocholine <=> 1-Radyl-2-acyl-sn-glycero-3-phosphocholine. 1-Radyl-2-acyl-sn-glycero-3-phosphocholine + H2O <=> 1-Organyl-2-lyso-sn-glycero-3-phosphocholine + Carboxylate (R07387, EC 3.1.1.4). Catalysed by phospholipase A1/A2: Arnit_2161.
- 1,2-Diacyl-sn-glycerol <=> Phosphatidate. ATP + 1,2-Diacyl-sn-glycerol <=> ADP + Phosphatidate (R02240, EC 2.7.1.107). Catalysed by diacylglycerol kinase (ATP): Arnit_3136.
- Ethanolamine <=> Acetaldehyde. Ethanolamine <=> Acetaldehyde + Ammonia (R00749, EC 4.3.1.7). Catalysed by ethanolamine ammonia-lyase large subunit: Arnit_0719; ethanolamine ammonia-lyase small subunit: Arnit_0718.
- CDP-diacylglycerol <=> Phosphatidylglycerophosphate. CDP-diacylglycerol + sn-Glycerol 3-phosphate <=> CMP + Phosphatidylglycerophosphate (R01801, EC 2.7.8.5). Catalysed by CDP-diacylglycerol---glycerol-3-phosphate 3-phosphatidyltransferase: Arnit_2129.
- Phosphatidylglycerophosphate <=> Phosphatidylglycerol. Phosphatidylglycerophosphate + H2O <=> Phosphatidylglycerol + Orthophosphate (R02029, EC 3.1.3.27). Catalysed by phosphatidylglycerophosphatase A: Arnit_0242.
- D-Glucose 6-phosphate <=> D-Fructose 6-phosphate (R00771, EC 5.3.1.9). Catalysed by glucose-6-phosphate isomerase: Arnit_0219, Arnit_0364.
- Cys-Gly <=> Glycine + L-Cysteine. Cys-Gly + H2O <=> L-Cysteine + Glycine (R00899, EC 3.4.11.1, 3.4.13.-). Catalysed by leucyl aminopeptidase: Arnit_0944, Arnit_2810; dipeptidase D: Arnit_1615.
- Glutathione <=> R-S-Glutathione. RX + Glutathione <=> Halide + R-S-Glutathione (R03522, EC 2.5.1.18). Catalysed by glutathione S-transferase: Arnit_2427.
- R-S-Cysteinylglycine <=> S-Substituted L-cysteine. R-S-Cysteinylglycine + H2O <=> S-Substituted L-cysteine + Glycine (R04951, EC 3.4.11.1, 3.4.13.-). Catalysed by leucyl aminopeptidase: Arnit_0944, Arnit_2810; dipeptidase D: Arnit_1615.
- Glutathione disulfide <=> Glutathione. Hydrogen peroxide + 2 Glutathione <=> Glutathione disulfide + 2 H2O (R00274, EC 1.11.1.9). Catalysed by glutathione peroxidase: Arnit_0382, Arnit_2385.
- Tetrathionate <=> Thiosulfate. Tetrathionate + 2 e- <=> 2 Thiosulfate (R10150). Catalysed by tetrathionate reductase subunit A: Arnit_2004; tetrathionate reductase subunit B: Arnit_2006; tetrathionate reductase subunit C: Arnit_2005.
- L-Fuculose 1-phosphate <=> Glycerone phosphate. L-Fuculose 1-phosphate <=> Glycerone phosphate + (S)-Lactaldehyde (R02262, EC 4.1.2.17). Catalysed by L-fuculose-phosphate aldolase: Arnit_1906.
- Nitroalkane <=> Nitrite. Ethylnitronate + Oxygen + Reduced FMN <=> Acetaldehyde + Nitrite + FMN + H2O (R00025, EC 1.13.12.16). Catalysed by nitronate monooxygenase: Arnit_0916.
- 4-Hydroxy-2-oxoglutarate <=> Glyoxylate. 4-Hydroxy-2-oxoglutarate <=> Pyruvate + Glyoxylate (R00470, EC 4.1.3.42). Catalysed by 2-dehydro-3-deoxyphosphogluconate aldolase / (4S)-4-hydroxy-2-oxoglutarate aldolase: Arnit_0217.
- L-Asparagine <=> L-Aspartate. L-Asparagine + H2O <=> L-Aspartate + Ammonia (R00485, EC 3.5.1.1). Catalysed by L-asparaginase: Arnit_1201.
- L-Asparagine <=> L-Aspartate. ATP + L-Aspartate + L-Glutamine + H2O <=> AMP + Diphosphate + L-Asparagine + L-Glutamate (R00578, EC 6.3.5.4). Catalysed by asparagine synthase (glutamine-hydrolysing): Arnit_0138, Arnit_2543, Arnit_2547, Arnit_2565.
- ITP <=> IMP. ITP + H2O <=> IMP + Diphosphate (R00720, EC 3.6.1.66). Catalysed by XTP/dITP diphosphohydrolase: Arnit_0821.
- ITP <=> IDP. ATP + IDP <=> ADP + ITP (R00722, EC 2.7.4.6). Catalysed by nucleoside-diphosphate kinase: Arnit_2748.
- Histamine <=> L-Histidine. L-Histidine <=> Histamine + CO2 (R01167, EC 4.1.1.22). Catalysed by histidine decarboxylase: Arnit_1162.
- O-Acetyl-L-homoserine <=> L-Homocysteine. O-Acetyl-L-homoserine + Hydrogen sulfide <=> L-Homocysteine + Acetate (R01287, EC 2.5.1.49). Catalysed by O-acetylhomoserine (thiol)-lyase: Arnit_3085.
- 2-Oxosuccinamate <=> Oxaloacetate. 2-Oxosuccinamate + H2O <=> Oxaloacetate + Ammonia (R00348, EC 3.5.1.3). Catalysed by omega-amidase: Arnit_0103.
- Acyl-[acyl-carrier protein] <=> trans-2,3-Dehydroacyl-[acyl-carrier protein]. Acyl-[acyl-carrier protein] + NADP+ <=> trans-2,3-Dehydroacyl-[acyl-carrier protein] + NADPH + H+ (R01404, EC 1.3.1.10). Catalysed by enoyl-[acyl-carrier protein] reductase I: Arnit_0425.
- 5-Methylcytosine <=> Thymine. 5-Methylcytosine + H2O <=> Thymine + Ammonia (R01411, EC 3.5.4.1). Catalysed by cytosine/creatinine deaminase: Arnit_2107.
- 2-Dehydro-3-deoxy-D-xylonate <=> Pyruvate. 2-Dehydro-3-deoxy-D-xylonate <=> Pyruvate + Glycolaldehyde (R01782, EC 4.1.2.28). Catalysed by 2-dehydro-3-deoxy-D-pentonate aldolase: Arnit_0013.
- Deoxycytidine <=> dCMP. dCMP + H2O <=> Deoxycytidine + Orthophosphate (R01664, EC 3.1.3.5). Catalysed by 5'/3'-nucleotidase: Arnit_3039.
- Pyridoxal <=> Pyridoxamine. Pyridoxamine + H2O + Oxygen <=> Pyridoxal + Ammonia + Hydrogen peroxide (R01710, EC 1.4.3.5). Catalysed by pyridoxamine 5'-phosphate oxidase: Arnit_1624.
- Pyridoxal <=> Pyridoxine. Pyridoxine + Oxygen <=> Pyridoxal + Hydrogen peroxide (R01711, EC 1.4.3.5). Catalysed by pyridoxamine 5'-phosphate oxidase: Arnit_1624.
- (R)-S-Lactoylglutathione <=> (R)-Lactate. (R)-S-Lactoylglutathione + H2O <=> Glutathione + (R)-Lactate (R01736, EC 3.1.2.6). Catalysed by hydroxyacylglutathione hydrolase: Arnit_1620.
- O-Acetyl-L-homoserine <=> L-Homoserine. Acetyl-CoA + L-Homoserine <=> CoA + O-Acetyl-L-homoserine (R01776, EC 2.3.1.31). Catalysed by homoserine O-acetyltransferase/O-succinyltransferase: Arnit_1471; homoserine O-succinyltransferase/O-acetyltransferase: Arnit_0815.
- O-Acetyl-L-homoserine <=> L-Homocysteine. O-Acetyl-L-homoserine + Thiosulfate + Thioredoxin + H+ <=> L-Homocysteine + Sulfite + Thioredoxin disulfide + Acetate (R02026). Catalysed by cystathionine gamma-synthase: Arnit_0251; O-acetylhomoserine (thiol)-lyase: Arnit_3085.
- (S)-Lactaldehyde <=> (S)-Lactate. (S)-Lactaldehyde + NAD+ + H2O <=> (S)-Lactate + NADH + H+ (R01446, EC 1.2.1.22). Catalysed by lactaldehyde dehydrogenase / glycolaldehyde dehydrogenase: Arnit_0011, Arnit_1190.
- Arachidonate <=> Phosphatidylcholine. Phosphatidylcholine + H2O <=> 1-Acyl-sn-glycero-3-phosphocholine + Arachidonate (R01317, EC 3.1.1.4). Catalysed by phospholipase A1/A2: Arnit_2161.
- Nicotinamide-beta-riboside <=> Nicotinamide D-ribonucleotide. Nicotinamide D-ribonucleotide + H2O <=> Nicotinamide-beta-riboside + Orthophosphate (R02323, EC 3.1.3.5). Catalysed by 5'/3'-nucleotidase: Arnit_3039.
- Nicotinamide D-ribonucleotide <=> NAD+. ATP + Nicotinamide D-ribonucleotide <=> Diphosphate + NAD+ (R00137, EC 2.7.7.18). Catalysed by nicotinate-nucleotide adenylyltransferase: Arnit_0421.
- Nicotinamide D-ribonucleotide <=> Nicotinate D-ribonucleotide. Nicotinamide D-ribonucleotide + H2O <=> Nicotinate D-ribonucleotide + Ammonia (R02322, EC 3.5.1.42). Catalysed by nicotinamide-nucleotide amidase: Arnit_0765.
- L-Rhamnonate <=> 2-Dehydro-3-deoxy-L-rhamnonate. L-Rhamnonate <=> 2-Dehydro-3-deoxy-L-rhamnonate + H2O (R03774, EC 4.2.1.90). Catalysed by L-rhamnonate dehydratase: Arnit_0012.
- 2-Dehydro-3-deoxy-L-rhamnonate <=> 2,4-Diketo-3-deoxy-L-fuconate. 2-Dehydro-3-deoxy-L-rhamnonate + NAD+ <=> 2,4-Diketo-3-deoxy-L-fuconate + NADH + H+ (R11339, EC 1.1.1.401). Catalysed by 2-dehydro-3-deoxy-L-rhamnonate dehydrogenase (NAD+): Arnit_0850.
- Deoxyuridine <=> dUMP. dUMP + H2O <=> Deoxyuridine + Orthophosphate (R02102, EC 3.1.3.5). Catalysed by 5'/3'-nucleotidase: Arnit_3039.
- beta-D-Fructose 6-phosphate <=> alpha-D-Glucose 6-phosphate. alpha-D-Glucose 6-phosphate <=> beta-D-Fructose 6-phosphate (R02740, EC 5.3.1.9). Catalysed by glucose-6-phosphate isomerase: Arnit_0219, Arnit_0364.
- 3-Oxoacyl-[acyl-carrier protein] <=> (3R)-3-Hydroxyacyl-[acyl-carrier protein]. (3R)-3-Hydroxyacyl-[acyl-carrier protein] + NADP+ <=> 3-Oxoacyl-[acyl-carrier protein] + NADPH + H+ (R02767, EC 1.1.1.100). Catalysed by 3-oxoacyl-[acyl-carrier protein] reductase: Arnit_0497, Arnit_2322.
- (3R)-3-Hydroxyacyl-[acyl-carrier protein] <=> trans-2,3-Dehydroacyl-[acyl-carrier protein]. (3R)-3-Hydroxyacyl-[acyl-carrier protein] <=> trans-2,3-Dehydroacyl-[acyl-carrier protein] + H2O (R10208, EC 4.2.1.59). Catalysed by 3-hydroxyacyl-[acyl-carrier-protein] dehydratase: Arnit_3005.
- UDP-N-acetylmuramoyl-L-alanine <=> UDP-N-acetylmuramoyl-L-alanyl-D-glutamate. ATP + UDP-N-acetylmuramoyl-L-alanine + D-Glutamate <=> ADP + Orthophosphate + UDP-N-acetylmuramoyl-L-alanyl-D-glutamate (R02783, EC 6.3.2.9). Catalysed by UDP-N-acetylmuramoylalanine--D-glutamate ligase: Arnit_2626.
- UDP-N-acetylmuramoyl-L-alanyl-gamma-D-glutamyl-L-lysine <=> UDPMurNAc(oyl-L-Ala-D-gamma-Glu-L-Lys-D-Ala-D-Ala). ATP + UDP-N-acetylmuramoyl-L-alanyl-gamma-D-glutamyl-L-lysine + D-Alanyl-D-alanine <=> ADP + Orthophosphate + UDPMurNAc(oyl-L-Ala-D-gamma-Glu-L-Lys-D-Ala-D-Ala) (R04573, EC 6.3.2.10). Catalysed by UDP-N-acetylmuramoyl-tripeptide--D-alanyl-D-alanine ligase: Arnit_1085.
- UDPMurNAc(oyl-L-Ala-D-gamma-Glu-L-Lys-D-Ala-D-Ala) <=> MurAc(oyl-L-Ala-D-gamma-Glu-L-Lys-D-Ala-D-Ala)-diphospho-undecaprenol. UDPMurNAc(oyl-L-Ala-D-gamma-Glu-L-Lys-D-Ala-D-Ala) + di-trans,poly-cis-Undecaprenyl phosphate <=> UMP + MurAc(oyl-L-Ala-D-gamma-Glu-L-Lys-D-Ala-D-Ala)-diphospho-undecaprenol (R05629, EC 2.7.8.13). Catalysed by phospho-N-acetylmuramoyl-pentapeptide-transferase: Arnit_2627.
- MurAc(oyl-L-Ala-D-gamma-Glu-L-Lys-D-Ala-D-Ala)-diphospho-undecaprenol <=> Undecaprenyl-diphospho-N-acetylmuramoyl-(N-acetylglucosamine)-L-alanyl-gamma-D-glutamyl-L-lysyl-D-alanyl-D-alanine. MurAc(oyl-L-Ala-D-gamma-Glu-L-Lys-D-Ala-D-Ala)-diphospho-undecaprenol + UDP-N-acetyl-alpha-D-glucosamine <=> Undecaprenyl-diphospho-N-acetylmuramoyl-(N-acetylglucosamine)-L-alanyl-gamma-D-glutamyl-L-lysyl-D-alanyl-D-alanine + UDP (R05662, EC 2.4.1.227). Catalysed by UDP-N-acetylglucosamine--N-acetylmuramyl-(pentapeptide) pyrophosphoryl-undecaprenol N-acetylglucosamine transferase: Arnit_2637.
- XTP <=> Xanthosine 5'-phosphate. XTP + H2O <=> Xanthosine 5'-phosphate + Diphosphate (R02720, EC 3.6.1.66). Catalysed by XTP/dITP diphosphohydrolase: Arnit_0821.
- Pantetheine <=> Pantetheine 4'-phosphate. ATP + Pantetheine <=> ADP + Pantetheine 4'-phosphate (R02971, EC 2.7.1.33). Catalysed by type III pantothenate kinase: Arnit_0544.
- 3-Mercaptolactate <=> Mercaptopyruvate. 3-Mercaptolactate + NAD+ <=> Mercaptopyruvate + NADH + H+ (R03104, EC 1.1.1.27). Catalysed by L-lactate dehydrogenase: Arnit_1568.
- UDP-N-acetylmuramoyl-L-alanine <=> UDP-N-acetylmuramate. ATP + UDP-N-acetylmuramate + L-Alanine <=> ADP + Orthophosphate + UDP-N-acetylmuramoyl-L-alanine (R03193, EC 6.3.2.8). Catalysed by UDP-N-acetylmuramate--alanine ligase: Arnit_2844.
- O-Acetyl-L-homoserine <=> L-Cystathionine. O-Acetyl-L-homoserine + L-Cysteine <=> L-Cystathionine + Acetate (R03217, EC 2.5.1.48). Catalysed by cystathionine gamma-synthase: Arnit_0251.
- 2-Carboxy-2,5-dihydro-5-oxofuran-2-acetate <=> 2-Oxo-2,3-dihydrofuran-5-acetate. 2-Carboxy-2,5-dihydro-5-oxofuran-2-acetate <=> 2-Oxo-2,3-dihydrofuran-5-acetate + CO2 (R03470, EC 4.1.1.44). Catalysed by 4-carboxymuconolactone decarboxylase: Arnit_1166.
- 2',3'-Cyclic AMP <=> 3'-AMP. 2',3'-Cyclic AMP + H2O <=> 3'-AMP (R03537, EC 3.1.4.16). Catalysed by 2',3'-cyclic-nucleotide 2'-phosphodiesterase: Arnit_0683.
- 3'-AMP <=> Adenosine. 3'-AMP + H2O <=> Adenosine + Orthophosphate (R01562, EC 3.1.3.6). Catalysed by 5'/3'-nucleotidase: Arnit_3039.
- 2',3'-Cyclic UMP <=> 3'-UMP. 2',3'-Cyclic UMP + H2O <=> 3'-UMP (R03538, EC 3.1.4.16). Catalysed by 2',3'-cyclic-nucleotide 2'-phosphodiesterase: Arnit_0683.
- 3'-UMP <=> Uridine. 3'-UMP + H2O <=> Uridine + Orthophosphate (R01877, EC 3.1.3.6). Catalysed by 5'/3'-nucleotidase: Arnit_3039.
- Cyanate <=> Carbamate. Cyanate + H+ + HCO3- <=> CO2 + Carbamate (R03546, EC 4.2.1.104). Catalysed by cyanate lyase: Arnit_0399.
- Carbamate <=> Carbamoyl phosphate. ATP + Carbamate <=> ADP + Carbamoyl phosphate (R01395, EC 6.3.5.5). Catalysed by carbamoyl-phosphate synthase large subunit: Arnit_1481; carbamoyl-phosphate synthase small subunit: Arnit_0240.
- D-Allose 6-phosphate <=> D-Allulose 6-phosphate (R09030, EC 5.3.1.6). Catalysed by ribose 5-phosphate isomerase B: Arnit_0907.
- L-Selenocysteine <=> L-Alanine + Hydrogen selenide. L-Selenocysteine + Reduced acceptor <=> Hydrogen selenide + L-Alanine + Acceptor (R03599, EC 4.4.1.16). Catalysed by cysteine desulfurase / selenocysteine lyase: Arnit_0871.
- Hydrogen selenide <=> Selenophosphoric acid. ATP + Hydrogen selenide + H2O <=> AMP + Selenophosphoric acid + Orthophosphate (R03595, EC 2.7.9.3). Catalysed by selenide, water dikinase: Arnit_0986.
- Selenophosphoric acid <=> L-Selenocysteinyl-tRNA(Sec). L-Seryl-tRNA(Sec) + Selenophosphoric acid <=> L-Selenocysteinyl-tRNA(Sec) + Orthophosphate (R08219, EC 2.9.1.1). Catalysed by L-seryl-tRNA(Ser) seleniumtransferase: Arnit_0987.
- Linoleate <=> Phosphatidylcholine. Phosphatidylcholine + H2O <=> 1-Acyl-sn-glycero-3-phosphocholine + Linoleate (R07064, EC 3.1.1.4). Catalysed by phospholipase A1/A2: Arnit_2161.
- Glutaminyl-tRNA <=> L-Glutamine. ATP + L-Glutamine + tRNA(Gln) <=> AMP + Diphosphate + Glutaminyl-tRNA (R03652, EC 6.1.1.18). Catalysed by glutaminyl-tRNA synthetase: Arnit_2221.
- Glutaminyl-tRNA <=> L-Glutamyl-tRNA(Gln). Glutaminyl-tRNA + L-Glutamate + Orthophosphate + ADP <=> L-Glutamyl-tRNA(Gln) + L-Glutamine + ATP + H2O (R03905, EC 6.3.5.7). Catalysed by aspartyl-tRNA(Asn)/glutamyl-tRNA(Gln) amidotransferase subunit A: Arnit_1430; aspartyl-tRNA(Asn)/glutamyl-tRNA(Gln) amidotransferase subunit B: Arnit_0118; aspartyl-tRNA(Asn)/glutamyl-tRNA(Gln) amidotransferase subunit C: Arnit_2852.
- 2',3'-Cyclic CMP <=> 3'-CMP. 2',3'-Cyclic CMP + H2O <=> 3'-CMP (R03929, EC 3.1.4.16). Catalysed by 2',3'-cyclic-nucleotide 2'-phosphodiesterase: Arnit_0683.
- 3'-CMP <=> Cytidine. 3'-CMP + H2O <=> Cytidine + Orthophosphate (R02370, EC 3.1.3.6). Catalysed by 5'/3'-nucleotidase: Arnit_3039.
- 3-Hydroxyisovaleryl-CoA <=> 3-Methylcrotonyl-CoA. 3-Hydroxyisovaleryl-CoA <=> 3-Methylcrotonyl-CoA + H2O (R04137, EC 4.2.1.17). Catalysed by 3-hydroxyacyl-CoA dehydrogenase / enoyl-CoA hydratase / 3-hydroxybutyryl-CoA epimerase: Arnit_1347.
- (2S,3S)-3-Hydroxy-2-methylbutanoyl-CoA <=> 2-Methylacetoacetyl-CoA. (2S,3S)-3-Hydroxy-2-methylbutanoyl-CoA + NAD+ <=> 2-Methylacetoacetyl-CoA + NADH + H+ (R04203, EC 1.1.1.35). Catalysed by 3-hydroxyacyl-CoA dehydrogenase / enoyl-CoA hydratase / 3-hydroxybutyryl-CoA epimerase: Arnit_1347.
- (2S,3S)-3-Hydroxy-2-methylbutanoyl-CoA <=> 2-Methylbut-2-enoyl-CoA. (2S,3S)-3-Hydroxy-2-methylbutanoyl-CoA <=> 2-Methylbut-2-enoyl-CoA + H2O (R04204, EC 4.2.1.17). Catalysed by 3-hydroxyacyl-CoA dehydrogenase / enoyl-CoA hydratase / 3-hydroxybutyryl-CoA epimerase: Arnit_1347.
- L-Selenocysteine <=> L-Selenocystathionine. O-Phosphorylhomoserine + L-Selenocysteine <=> L-Selenocystathionine + Orthophosphate (R04944, EC 2.5.1.48). Catalysed by cystathionine gamma-synthase: Arnit_0251.
- L-Selenocystathionine <=> Selenohomocysteine. L-Selenocystathionine + H2O <=> Selenohomocysteine + Ammonia + Pyruvate (R04941, EC 4.4.1.13). Catalysed by cysteine-S-conjugate beta-lyase: Arnit_0250; cysteine-S-conjugate beta-lyase: Arnit_2651.
- Selenohomocysteine <=> L-Selenomethionine. Selenohomocysteine + 5-Methyltetrahydropteroyltri-L-glutamate <=> L-Selenomethionine + Tetrahydropteroyltri-L-glutamate (R09365, EC 2.1.1.13, 2.1.1.14). Catalysed by 5-methyltetrahydrofolate--homocysteine methyltransferase: Arnit_0259; 5-methyltetrahydropteroyltriglutamate--homocysteine methyltransferase: Arnit_0516.
- L-Selenomethionine <=> Selenomethionyl-tRNA(Met). ATP + L-Selenomethionine + tRNA(Met) <=> AMP + Diphosphate + Selenomethionyl-tRNA(Met) (R04773, EC 6.1.1.10). Catalysed by methionyl-tRNA synthetase: Arnit_1718.
- L-Selenocysteine <=> L-Selenocystathionine. O-Succinyl-L-homoserine + L-Selenocysteine <=> L-Selenocystathionine + Succinate (R04946, EC 2.5.1.48). Catalysed by cystathionine gamma-synthase: Arnit_0251.
- 2',3'-Cyclic GMP <=> Guanosine 3'-phosphate. 2',3'-Cyclic GMP + H2O <=> Guanosine 3'-phosphate (R05135, EC 3.1.4.16). Catalysed by 2',3'-cyclic-nucleotide 2'-phosphodiesterase: Arnit_0683.
- Guanosine 3'-phosphate <=> Guanosine. Guanosine 3'-phosphate + H2O <=> Guanosine + Orthophosphate (R02148, EC 3.1.3.6). Catalysed by 5'/3'-nucleotidase: Arnit_3039.
- Ethanol <=> Acetaldehyde. Ethanol + 2 Ferricytochrome c <=> 2 Ferrocytochrome c + Acetaldehyde + 2 H+ (R05198, EC 1.1.2.8). Catalysed by alcohol dehydrogenase (cytochrome c): Arnit_2785.
- Chloroacetaldehyde <=> 2-Chloroethanol. 2-Chloroethanol + 2 Ferricytochrome c <=> Chloroacetaldehyde + 2 Ferrocytochrome c + 2 H+ (R05285, EC 1.1.2.8). Catalysed by alcohol dehydrogenase (cytochrome c): Arnit_2785.
- D-Galactarate <=> 5-Dehydro-4-deoxy-D-glucarate. D-Galactarate <=> 5-Dehydro-4-deoxy-D-glucarate + H2O (R05608, EC 4.2.1.42). Catalysed by galactarate dehydratase: Arnit_1032.
- Cobalt-precorrin 3 <=> Cobalt-precorrin 4. Cobalt-precorrin 3 + S-Adenosyl-L-methionine <=> Cobalt-precorrin 4 + S-Adenosyl-L-homocysteine (R05809, EC 2.1.1.131). Catalysed by precorrin-3B C17-methyltransferase / cobalt-factor III methyltransferase: Arnit_2188.
- L-Allothreonine <=> Glycine. L-Allothreonine <=> Glycine + Acetaldehyde (R06171, EC 4.1.2.48). Catalysed by threonine aldolase: Arnit_1892.
- 1-(1-Alkenyl)-sn-glycero-3-phosphoethanolamine <=> O-1-Alk-1-enyl-2-acyl-sn-glycero-3-phosphoethanolamine. O-1-Alk-1-enyl-2-acyl-sn-glycero-3-phosphoethanolamine + H2O <=> 1-(1-Alkenyl)-sn-glycero-3-phosphoethanolamine + Carboxylate (R07379, EC 3.1.1.4). Catalysed by phospholipase A1/A2: Arnit_2161.
- (S)-2-Aminobutanoate <=> 2-Oxobutanoate. (S)-2-Aminobutanoate + 2-Oxoglutarate <=> 2-Oxobutanoate + L-Glutamate (R10991, EC 2.6.1.42). Catalysed by branched-chain amino acid aminotransferase: Arnit_0257.
- Oxamate <=> Oxalate. Oxamate + H2O <=> Oxalate + Ammonia (R11617, EC 3.5.1.126). Catalysed by oxamate amidohydrolase: Arnit_0203.
- H. pylori KDO2-lipid IVA <=> Stearoyl-KDO2-lipid IVA. Octadecanoyl-[acyl-carrier protein] + H. pylori KDO2-lipid IVA <=> Stearoyl-KDO2-lipid IVA + Acyl-carrier protein (R12193, EC 2.3.1.-). Catalysed by Kdo2-lipid IVA lauroyltransferase/acyltransferase: Arnit_2251.
- Acyl-[acyl-carrier protein] <=> Acyl phosphate. Acyl-[acyl-carrier protein] + Orthophosphate <=> Acyl phosphate + Acyl-carrier protein (R12240, EC 2.3.1.274). Catalysed by phosphate acyltransferase: Arnit_2751.
- Acyl-[acyl-carrier protein] + Malonyl-[acyl-carrier protein] <=> 3-Oxoacyl-[acyl-carrier protein] + CO2 + Acyl-carrier protein (R02768, EC 2.3.1.179, 2.3.1.41). Catalysed by 3-oxoacyl-[acyl-carrier-protein] synthase I: Arnit_2328; 3-oxoacyl-[acyl-carrier-protein] synthase II: Arnit_0495, Arnit_2314.

Other genes on the map
- Arnit_0458: cytochrome c oxidase, cbb3-type, subunit I [K00404; EC 7.1.1.9]
- Arnit_3046: cytochrome c oxidase, cbb3-type, subunit I [K00404; EC 7.1.1.9]
- Arnit_3125: conserved hypothetical protein [K00404; EC 7.1.1.9]
- Arnit_0459: cytochrome c oxidase, cbb3-type, subunit II [K00405]
- Arnit_3047: cytochrome c oxidase, cbb3-type, subunit II [K00405]
- Arnit_0461: cytochrome c class I [K00406]
- Arnit_0460: Cytochrome c oxidase cbb3-type CcoQ [K00407]
- Arnit_3048: Cytochrome c oxidase cbb3-type CcoQ [K00407]
- Arnit_0509: ubiquinol-cytochrome c reductase, iron-sulfur subunit [K00411; EC 7.1.1.8]
- Arnit_0508: Cytochrome b/b6 domain protein [K00412]
- Arnit_0507: ubiquinol cytochrome c oxidoreductase, cytochrome c1 subunit [K00413]
- Arnit_0514: ATP synthase F0, A subunit [K02108]
- Arnit_2346: H+transporting two-sector ATPase B/B' subunit [K02109]
- Arnit_2347: H+transporting two-sector ATPase B/B' subunit [K02109]
- Arnit_0843: ATP synthase F0, C subunit [K02110]
- Arnit_2344: ATP synthase F1, alpha subunit [K02111; EC 7.1.2.2, 7.2.2.1]
- Arnit_2342: ATP synthase F1, beta subunit [K02112; EC 7.1.2.2, 7.2.2.1]
- Arnit_2345: H+transporting two-sector ATPase delta (OSCP) subunit [K02113]
- Arnit_2341: ATP synthase F1, epsilon subunit [K02114]
- Arnit_2343: ATP synthase F1, gamma subunit [K02115]
- Arnit_2252: lipopolysaccharide heptosyltransferase I [K02841; EC 2.4.99.23]
- Arnit_2239: lipopolysaccharide heptosyltransferase II [K02843; EC 2.4.99.24]
- Arnit_2240: glycosyl transferase group 1 [K02844; EC 2.4.1.-]
- Arnit_2249: lipopolysaccharide heptosyltransferase III [K02849; EC 2.4.99.25]
- Arnit_2639: Peptidoglycan glycosyltransferase [K03587; EC 3.4.16.4]
- Arnit_0573: FAD-dependent pyridine nucleotide-disulfide oxidoreductase [K03885; EC 1.6.5.9]
- Arnit_1453: FAD-dependent pyridine nucleotide-disulfide oxidoreductase [K03885; EC 1.6.5.9]
- Arnit_2630: penicillin-binding protein, 1A family [K05366; EC 2.4.99.28, 3.4.16.4]
- Arnit_1940: penicillin-binding protein 2 [K05515; EC 3.4.16.4]
- Arnit_1277: Beta-lactamase [K07258; EC 3.4.16.4]
- Arnit_0787: periplasmic nitrate reductase, small subunit [K08738]
- Arnit_1898: putative cytochrome c [K08738]
- Arnit_1899: putative cytochrome c [K08738]
- Arnit_1909: cytochrome c class I [K08738]

This pathway is Metabolic pathways - Arcobacter nitrofigilis.
KEGG pathway ant01100

Modules complete in this genome
- Valine/isoleucine biosynthesis, pyruvate => valine / 2-oxobutanoate => isoleucine (M00019)
- Cysteine biosynthesis, serine => cysteine (M00021)
- Shikimate pathway, phosphoenolpyruvate + erythrose-4P => chorismate (M00022)
- Tryptophan biosynthesis, chorismate => tryptophan (M00023)
- Histidine biosynthesis, PRPP => histidine (M00026)
- Ornithine biosynthesis, glutamate => ornithine (M00028)
- Adenine ribonucleotide biosynthesis, IMP => ADP,ATP (M00049)
- Guanine ribonucleotide biosynthesis, IMP => GDP,GTP (M00050)
- Pyrimidine ribonucleotide biosynthesis, UMP => UDP/UTP,CDP/CTP (M00052)
- Cytochrome c oxidase, cbb3-type (M00156)
- Ectoine biosynthesis, aspartate => ectoine (M00033)
- Deoxyribonucleotide biosynthesis, ADP/GDP/CDP/UDP => dATP/dGTP/dCTP/dUTP (M00053)
- beta-Oxidation, acyl-CoA synthesis (M00086)
- CMP-KDO biosynthesis, ribulose-5P => CMP-KDO (M00063)
- ADP-LDmanHep biosynthesis, sedoheptulose-7P => ADP-LDmanHep (M00064)
- C1-unit interconversion, prokaryotes (M00140)
- NADH:quinone oxidoreductase, prokaryotes (M00144)
- Citrate cycle, first carbon oxidation, oxaloacetate => 2-oxoglutarate (M00010)
- Glycolysis, core module involving three-carbon compounds (M00002)
- Gluconeogenesis, oxaloacetate => fructose-6P (M00003)
- PRPP biosynthesis, ribose-5P => PRPP (M00005)
- NAD biosynthesis, aspartate => quinolinate => NAD (M00115)
- Pentose phosphate pathway, non-oxidative phase, fructose-6P => ribose-5P (M00007)
- Entner-Doudoroff pathway, glucose-6P => glyceraldehyde-3P + pyruvate (M00008)
- Proline biosynthesis, glutamate => proline (M00015)
- Lysine biosynthesis, succinyl-DAP pathway, aspartate => lysine (M00016)
- Methionine biosynthesis, aspartate => homoserine => methionine (M00017)
- Threonine biosynthesis, aspartate => homoserine => threonine (M00018)
- Coenzyme A biosynthesis, pantothenate => CoA (M00120)
- Heme biosynthesis, plants and bacteria, glutamate => heme (M00121)
- Biotin biosynthesis, pimeloyl-ACP/CoA => biotin (M00123)
- Assimilatory sulfate reduction, sulfate => H2S (M00176)
- Cytochrome bc1 complex respiratory unit (M00151)
- Assimilatory nitrate reduction, nitrate => ammonia (M00531)
- Sulfur oxidation, SOX system, thiosulfate => sulfate (M00595)
- Isoleucine biosynthesis, threonine => 2-oxobutanoate => isoleucine (M00570)
- F-type ATPase, prokaryotes and chloroplasts (M00157)
- Phosphate acetyltransferase-acetate kinase pathway, acetyl-CoA => acetate (M00579)
- Leucine biosynthesis, 2-oxoisovalerate => 2-oxoisocaproate (M00432)
- Fatty acid biosynthesis, initiation (M00082)
- Fatty acid biosynthesis, elongation (M00083)
- Pyruvate oxidation, pyruvate => acetyl-CoA (M00307)
- beta-Oxidation (M00087)
- Phosphatidylethanolamine (PE) biosynthesis, PA => PS => PE (M00093)
- Nitrogen fixation, nitrogen => ammonia (M00175)
- Arginine biosynthesis, ornithine => arginine (M00844)
- Molybdenum cofactor biosynthesis, GTP => molybdenum cofactor (M00880)
- Menaquinone biosynthesis, modified futalosine pathway (M00931)
- Proline degradation, proline => glutamate (M00970)
- UDP-GlcNAc biosynthesis, prokaryotes, Fru-6P => UDP-GlcNAc (M00909)
- UDP-MurNAc biosynthesis, Fru-6P => UDP-MurNAc (M00995)
- GDP-DDmanHep biosynthesis, sedoheptulose-7P => GDP-DDmanHep (M01028)
- PreQ1 biosynthesis, GTP => 7-Aminomethyl-7-deazaguanine (M00988)
- UDP-GlcA/GalA biosynthesis, UDP-Glc => UDP-GlcA => UDP-GalA (M00999)

Related pathways
- Glycolysis / Gluconeogenesis; Citrate cycle (TCA cycle); Pentose phosphate pathway; Pentose and glucuronate interconversions; Fructose and mannose metabolism; Galactose metabolism; Ascorbate and aldarate metabolism; Fatty acid biosynthesis; Fatty acid degradation; Secondary bile acid biosynthesis; Ubiquinone and other terpenoid-quinone biosynthesis; Oxidative phosphorylation; Arginine biosynthesis; Purine metabolism; Pyrimidine metabolism; Alanine, aspartate and glutamate metabolism; Glycine, serine and threonine metabolism; Monobactam biosynthesis; Cysteine and methionine metabolism; Valine, leucine and isoleucine degradation; Valine, leucine and isoleucine biosynthesis; Lysine biosynthesis; Lysine degradation; Arginine and proline metabolism; Carbapenem biosynthesis; Histidine metabolism; Tyrosine metabolism; Phenylalanine metabolism; Benzoate degradation; Tryptophan metabolism; Phenylalanine, tyrosine and tryptophan biosynthesis; Novobiocin biosynthesis; beta-Alanine metabolism; Taurine and hypotaurine metabolism; Phosphonate and phosphinate metabolism; Selenocompound metabolism; Cyanoamino acid metabolism; D-Amino acid metabolism; Glutathione metabolism; Starch and sucrose metabolism; Amino sugar and nucleotide sugar metabolism; Streptomycin biosynthesis; Polyketide sugar unit biosynthesis; Acarbose and validamycin biosynthesis; Lipopolysaccharide biosynthesis; O-Antigen nucleotide sugar biosynthesis; Exopolysaccharide biosynthesis; Peptidoglycan biosynthesis; Teichoic acid biosynthesis; Glycerolipid metabolism; Glycerophospholipid metabolism; Ether lipid metabolism; alpha-Linolenic acid metabolism; Pyruvate metabolism; Dioxin degradation; Xylene degradation; Chloroalkane and chloroalkene degradation; Aminobenzoate degradation; Glyoxylate and dicarboxylate metabolism; Nitrotoluene degradation; Propanoate metabolism; Butanoate metabolism; C5-Branched dibasic acid metabolism; One carbon pool by folate; Methane metabolism; Carbon fixation by Calvin cycle; Other carbon fixation pathways; Thiamine metabolism; Riboflavin metabolism; Vitamin B6 metabolism; Nicotinate and nicotinamide metabolism; Pantothenate and CoA biosynthesis; Biotin metabolism; Lipoic acid metabolism; Folate biosynthesis; Atrazine degradation; Porphyrin metabolism; Terpenoid backbone biosynthesis; Pinene, camphor and geraniol degradation; Nitrogen metabolism; Sulfur metabolism; Caprolactam degradation; Biosynthesis of various antibiotics; Biosynthesis of various plant secondary metabolites
